Pyrimidine synthesis in Helicobacter pylori NQ4044
Subsystem of AGORA2 Helicobacter pylori NQ4044, a genome-scale metabolic model of Helicobacter pylori NQ4044, version 2.01. It holds 9 reactions and 11 genes.
Reactions are grouped by the subsystem they have in other AGORA2 strains.

- 2 ATP + L-glutamine + Water + Bicarbonate => 2 ADP + Carbamoyl phosphate + L-glutamate + 2 proton + hydrogenphosphate in the cytoplasm. Carbamoyl-Phosphate Synthase (Glutamine-Hydrolysing) (EC 6.3.5.5), encoded by 992028.3.1207_1.peg or 992028.3.1431_4.peg. Rhea 18636; KEGG R00575; MetaNetX MNXR96485.
- L-aspartate + Carbamoyl phosphate => N-Carbamoyl-L-aspartate + proton + hydrogenphosphate in the cytoplasm. aspartate carbamoyltransferase (EC 2.1.3.2), encoded by 992028.3.484_5.peg. Rhea 20016; KEGG R01397; MetaNetX MNXR96080.
- (S)-dihydroorotate + Water <=> N-Carbamoyl-L-aspartate + proton in the cytoplasm. Dihydroorotase (EC 3.5.2.3), encoded by 992028.3.802_6.peg. Rhea 24299; KEGG R01993; MetaNetX MNXR97428.
- ATP + L-glutamine + Water + UTP => ADP + CTP + L-glutamate + 2 proton + hydrogenphosphate in the cytoplasm. CTP Synthase (Glutamine) (EC 6.3.4.2), encoded by 992028.3.465_19.peg. Rhea 26429; KEGG R00573; MetaNetX MNXR96945.
- (S)-dihydroorotate + Ubiquinone-8 => Orotate + Ubiquinol-8 in the cytoplasm. dihydoorotic acid dehydrogenase (quinone8) (EC 1.3.5.2), encoded by 992028.3.560_7.peg. MetaNetX MNXR68704.
- Orotate + 5-Phospho-alpha-D-ribose 1-diphosphate => Orotidine 5-phosphate + Diphosphate in the cytoplasm. Orotidine-5-phosphate pyrophosphate phosphoribosyltransferase (EC 2.4.2.10), encoded by 992028.3.1455_13.peg. MetaNetX MNXR69599.
- proton + Orotidine 5-phosphate => Carbon dioxide + UMP in the cytoplasm. Orotidine-5-Phosphate Decarboxylase (EC 4.1.1.23), encoded by 992028.3.84_14.peg. Rhea 11599; KEGG R00965; MetaNetX MNXR102190.
- (S)-dihydroorotate + Menaquinone 8 => Menaquinol 8 + Orotate in the cytoplasm. dihydroorotic acid (menaquinone-8) (EC 1.3.5.2), encoded by 992028.3.560_7.peg. MetaNetX MNXR26702.
- alpha-D-Ribose 5-phosphate + uracil <=> Water + Pseudouridine 5-phosphate in the cytoplasm. yUMP synthetase (EC 4.2.1.70), encoded by (AYS04_RS03020 and unknown genes and AYS04_RS04680 and unknown genes and AYS04_RS07920). MetaNetX MNXR70083.